One subsystem of AGORA2 Escherichia coli KTE231, a genome-scale metabolic model of Escherichia coli KTE231, version 2.01: 13 reactions and 11 genes.

- ATP + pantetheine ⇌ ADP + H+ + Pantetheine 4-phosphate in the cytosol. ATP:Pantothenate 4-Phosphotransferase (EC 2.7.1.33), encoded by 1169323.3.4373_7.peg.
- ATP + H+ + Pantetheine 4-phosphate → Dephospho-CoA + Diphosphate in the cytosol. Phosphopantetheine Adenylyltransferase (Ec 2.7.7.3), encoded by 1169323.3.3971_15.peg.
- ATP + Dephospho-CoA → ADP + CoA + H+ in the cytosol. Dephospho Coenzyme A Kinase (EC 2.7.1.24), encoded by 1169323.3.4983_12.peg.
- 2-Dehydropantoate ⇌ 3-methyl-2-oxobutanoate + formaldehyde in the cytosol. 2 dehydropantoate formaldehyde lyase 3 methyl 2 oxobutanoate forming, encoded by WC9_RS03115.
- 3-methyl-2-oxobutanoate + H2O + 5,10-Methylenetetrahydrofolate → 2-Dehydropantoate + 5,6,7,8-Tetrahydrofolate in the cytosol. 3-methyl-2-oxobutanoate hydroxymethyltransferase (EC 2.1.2.11), encoded by 1169323.3.5014.peg.
- 2-Dehydropantoate + H+ + NADPH → NADP+ + (R)-Pantoate in the cytosol. 2-dehydropantoate 2-reductase (EC 1.1.1.169), encoded by 1169323.3.253.peg.
- beta-alanine + ATP + (R)-Pantoate → AMP + H+ + (R)-Pantothenate + Diphosphate in the cytosol. pantothenate synthase (EC 6.3.2.1), encoded by 1169323.3.5013.peg.
- ATP + (R)-Pantothenate → D-4-Phosphopantothenate + ADP + H+ in the cytosol. Pantothenate Kinase (EC 2.7.1.33), encoded by 1169323.3.4373_7.peg.
- D-4-Phosphopantothenate + ATP + L-cysteine → N-((R)-4-Phosphopantothenoyl)-L-cysteine + AMP + H+ + Diphosphate in the cytosol. Phosphopantothenate-Cysteine Ligase (EC 6.3.2.-, 6.3.2.5), encoded by WC9_RS05190.
- N-((R)-4-Phosphopantothenoyl)-L-cysteine + H+ → CO2 + Pantetheine 4-phosphate in the cytosol. Phosphopantothenoylcysteine Decarboxylase (EC 4.1.1.36), encoded by 1169323.3.3976.peg.
- D-4-Phosphopantothenate + CTP + L-cysteine → N-((R)-4-Phosphopantothenoyl)-L-cysteine + CMP + H+ + Diphosphate in the cytosol. (R)-4-Phosphopantothenate:L-Cysteine Ligase Ec:6.3.2.5, encoded by 1169323.3.3976.peg.
- apoprotein + CoA → acyl carrier protein + H+ + adenosine 3,5-bismonophosphate(4-) in the cytosol. acyl-carrier protein synthase (EC 2.7.8.7), encoded by WC9_RS10875.
- acyl carrier protein + H2O → apoprotein + H+ + Pantetheine 4-phosphate in the cytosol. [acyl-carrier-protein] phosphodiesterase (EC 3.1.4.14), encoded by WC9_RS23030.

Genes: WC9_RS03115, WC9_RS10875, WC9_RS23030, 1169323.3.4983_12.peg, 1169323.3.253.peg, 1169323.3.5014.peg, 1169323.3.5013.peg, 1169323.3.4373_7.peg, 1169323.3.3976.peg, WC9_RS05190, 1169323.3.3971_15.peg

Subsystem: CoA synthesis